UDP-alpha-D-glucose biosynthesis I in an organism or community that the file does not name
Subsystem of YL27 (AGStecher/OMM12-Resource), a genome-scale metabolic model of an organism or community that the file does not name. It holds 5 reactions and 1 gene.

- Glucose-1-phosphate <-> D-glucose-6-phosphate in the cytosol. alpha-D-Glucose 1-phosphate 1,6-phosphomutase (EC 5.4.2.2, 2.7.5.1), encoded by QQR08976_1. KEGG R08639; MetaNetX MNXR102548.
- Ribose 1-phosphate <-> ribose-5-phosphate in the cytosol. D-Ribose 1,5-phosphomutase (EC 5.4.2.2, 2.7.5.1), encoded by QQR08976_1. MetaNetX MNXR106810.
- alpha-D-Hexose 1-phosphate <-> alpha-D-Hexose 6-phosphate in the cytosol. alpha-D-Hexose 1-phosphate 1,6-phosphomutase (EC 5.4.2.2, 2.7.5.1), encoded by QQR08976_1. KEGG R03319; MetaNetX MNXR108091.
- Glucose-1-phosphate <-> beta-D-Glucose 6-phosphate in the cytosol. alpha-D-glucose 1,6-phosphomutase (EC 5.4.2.2, 2.7.5.1), encoded by QQR08976_1.
- Ribose 1-phosphate <-> alpha-D-Ribose 5-phosphate in the cytosol. D-Ribose 1,5-phosphomutase (EC 5.4.2.2, 2.7.5.1), encoded by QQR08976_1.